Lactobacillus salivarius strain KLW005 (Tjmoutinho/Lactobacillus): Histidine metabolism
Organism: Ligilactobacillus salivarius
4 reactions and 4 genes.
The model file names no subsystems; reactions are grouped by the subsystem or pathway that their identifiers have in BiGG, VMH, KEGG or MetaCyc, so a group may be only a fragment of its pathway.

reaction | equation | compartment | EC | gene rule | PMID
N-Formyl-L-aspartate amidohydrolase | H2O + N-Formyl-L-aspartate ⇌ L-Aspartate + Formate | cytosol | 3.5.1.15, 3.5.1.8 | 1624_.SBML_DOT__peg_._1866 | -
N-Formimino-L-glutamate formiminohydrolase | L-Glutamate + Formamide → H2O + N-Formimino-L-glutamate | cytosol | 3.5.3.8 | 1624_.SBML_DOT__peg_._489 | -
5-Formiminotetrahydrofolate:L-glutamate N-formiminotransferase | L-Glutamate + 5-Formiminotetrahydrofolate ⇌ Tetrahydrofolate + N-Formimino-L-glutamate | cytosol | 2.1.2.5 | 1624_.SBML_DOT__peg_._1346 | -
D-erythro-1-(Imidazol-4-yl)glycerol 3-phosphate hydro-lyase | D-erythro-imidazol-glycerol-phosphate → H2O + imidazole acetol-phosphate | cytosol | 4.2.1.19 | 1624_.SBML_DOT__peg_._2011 | -